Valine, leucine and isoleucine biosynthesis in an organism or community that the file does not name
Subsystem of bin21.fa_assembly.RAST.mdl (vicru93/Community-scale-metabolic-modelling-in-AD), a genome-scale metabolic model of an organism or community that the file does not name. It holds 14 reactions and 18 genes.
The model file names no subsystems; reactions are grouped by the subsystem or pathway that their identifiers have in BiGG, VMH, KEGG or MetaCyc, so a group may be only a fragment of its pathway.

1. (R)-2,3-Dihydroxy-3-methylpentanoate:NADP+ oxidoreductase (isomerizing) (rxn03435_c0), EC 1.1.1.86
   NADP + 2,3-Dihydroxy-3-methylvalerate <-> NADPH + H+ + (R)-3-Hydroxy-3-methyl-2-oxopentanoate  (cytosol)
   Genes: bin21.fa_assembly.RAST.CDS.122 or (bin21.fa_assembly.RAST.CDS.122_mRNA and bin21.fa_assembly.RAST.CDS.122)
   KEGG R05068; MetaNetX MNXR100905, MNXR134506

2. (S)-2-Aceto-2-hydroxybutanoate:NADP+ oxidoreductase (isomerizing) (rxn03436_c0), EC 5.4.99.3, 1.1.1.86
   2-Aceto-2-hydroxybutanoate <-> (R)-3-Hydroxy-3-methyl-2-oxopentanoate  (cytosol)
   Genes: bin21.fa_assembly.RAST.CDS.122 or (bin21.fa_assembly.RAST.CDS.122_mRNA and bin21.fa_assembly.RAST.CDS.122)
   Rhea 25407; KEGG R05069; MetaNetX MNXR134507, MNXR100903

3. 3-Isopropylmalate hydro-lyase (rxn02811_c0), EC 4.2.1.33
   3-Isopropylmalate <-> H2O + 2-Isopropylmaleate  (cytosol)
   Genes: bin21.fa_assembly.RAST.CDS.116 and bin21.fa_assembly.RAST.CDS.115 and bin21.fa_assembly.RAST.CDS.115_mRNA and bin21.fa_assembly.RAST.CDS.116_mRNA
   Rhea 10678; KEGG R04001; MetaNetX MNXR100827, MNXR141683

4. 2-Isopropylmalate hydro-lyase (rxn02789_c0), EC 4.2.1.33
   2-Isopropylmalate <-> H2O + 2-Isopropylmaleate  (cytosol)
   Genes: (bin21.fa_assembly.RAST.CDS.116 and bin21.fa_assembly.RAST.CDS.116_mRNA) or (bin21.fa_assembly.RAST.CDS.115 and bin21.fa_assembly.RAST.CDS.115_mRNA)
   Rhea 16296; KEGG R03968; MetaNetX MNXR100826, MNXR132709

5. 3-Isopropylmalate:NAD+ oxidoreductase (rxn03062_c0), EC 1.1.1.85
   NAD + 3-Isopropylmalate <-> NADH + H+ + 2-isopropyl-3-oxosuccinate  (cytosol)
   Genes: bin21.fa_assembly.RAST.CDS.118_mRNA and bin21.fa_assembly.RAST.CDS.118
   Rhea 10895; KEGG R04426; MetaNetX MNXR100878, MNXR142034

6. 2-Oxo-4-methyl-3-carboxypentanoate decarboxylation (rxn01208_c0)
   H+ + 2-isopropyl-3-oxosuccinate -> CO2 + 4MOP  (cytosol)
   Rhea 25079, 25081; KEGG R01652; MetaNetX MNXR102180

7. (R)-2,3-Dihydroxy-3-methylpentanoate hydro-lyase (rxn03437_c0), EC 4.2.1.9
   2,3-Dihydroxy-3-methylvalerate -> H2O + 3MOP  (cytosol)
   Genes: bin21.fa_assembly.RAST.CDS.119 and bin21.fa_assembly.RAST.CDS.119_mRNA
   Rhea 27697, 27695; KEGG R05070; MetaNetX MNXR134508, MNXR97359

8. (2R,3S)-3-methylmalate:NAD+ oxidoreductase (rxn00735_c0), EC 1.1.1.85
   NADH + CO2 + 2-Oxobutyrate <-> NAD + D-erythro-3-Methylmalate  (cytosol)
   Genes: bin21.fa_assembly.RAST.CDS.118_mRNA and bin21.fa_assembly.RAST.CDS.118
   Rhea 32718; KEGG R00994; MetaNetX MNXR106779

9. (R)-2,3-Dihydroxy-3-methylbutanoate:NADP+ oxidoreductase (isomerizing) (rxn03068_c0), EC 1.1.1.86
   NADP + 2,3-Dihydroxy-isovalerate <-> NADPH + H+ + 2-Oxo-3-hydroxyisovalerate  (cytosol)
   Genes: bin21.fa_assembly.RAST.CDS.122 or (bin21.fa_assembly.RAST.CDS.122_mRNA and bin21.fa_assembly.RAST.CDS.122)
   Rhea 31142; KEGG R04440; MetaNetX MNXR134439, MNXR100904

10. rxn05109 (rxn05109_c0), EC 2.3.1.182
   H2O + Pyruvate + Acetyl-CoA -> CoA + H+ + D-Citramalate  (cytosol)
   Genes: bin21.fa_assembly.RAST.CDS.117_mRNA and bin21.fa_assembly.RAST.CDS.117
   Rhea 19048; KEGG R07399; MetaNetX MNXR111048

11. pyruvate:2-oxobutanoate acetaldehydetransferase (decarboxylating) (rxn08043_c0), EC 2.2.1.6
   Pyruvate + H+ + 2-Oxobutyrate -> CO2 + 2-Aceto-2-hydroxybutanoate  (cytosol)
   Genes: bin21.fa_assembly.RAST.CDS.121 and bin21.fa_assembly.RAST.CDS.120 and bin21.fa_assembly.RAST.CDS.121_mRNA and bin21.fa_assembly.RAST.CDS.120_mRNA
   Rhea 27655, 27657; KEGG R08648; MetaNetX MNXR135723, MNXR95260

12. pyruvate:pyruvate acetaldehydetransferase (decarboxylating) (rxn15021_c0), EC 2.2.1.6, 4.1.3.18
   2 Pyruvate + H+ -> CO2 + (2S)-2-hydroxy-2-methyl-3-oxobutanoate  (cytosol)
   Genes: bin21.fa_assembly.RAST.CDS.121 and bin21.fa_assembly.RAST.CDS.120 and bin21.fa_assembly.RAST.CDS.121_mRNA and bin21.fa_assembly.RAST.CDS.120_mRNA
   Rhea 25252; KEGG R00226; MetaNetX MNXR95271

13. (R)-2,3-Dihydroxy-3-methylbutanoate hydro-lyase (rxn15467_c0), EC 4.2.1.9
   (2R)-2,3-dihydroxy-3-methylbutanoate -> H2O + 3-Methyl-2-oxobutanoate  (cytosol)
   Genes: bin21.fa_assembly.RAST.CDS.119 and bin21.fa_assembly.RAST.CDS.119_mRNA
   Rhea 24812; KEGG R04441; MetaNetX MNXR97358

14. acetyl-CoA:3-methyl-2-oxobutanoate C-acetyltransferase (thioester-hydrolysing, carboxymethyl-forming) (rxn00902_c0), EC 4.1.3.12, 2.3.3.13
   H2O + Acetyl-CoA + 3-Methyl-2-oxobutanoate -> CoA + H+ + 2-Isopropylmalate  (cytosol)
   Genes: bin21.fa_assembly.RAST.CDS.114_mRNA and bin21.fa_assembly.RAST.CDS.114
   Rhea 21525, 21527; KEGG R01213; MetaNetX MNXR132738, MNXR100879